ModelinRefCondition_cbp_c (bgoli/cbmpy-dev): Riboflavin metabolism
Organism: an organism or community that the file does not name
3 reactions.
The model file names no subsystems; reactions are grouped by the subsystem or pathway that their identifiers have in BiGG, VMH, KEGG or MetaCyc, so a group may be only a fragment of its pathway.

- H2O + FMN → Phosphate + Riboflavin in the cytosol. acid phosphatase (FMN) (EC 3.1.3.102, 3.1.3.2), no gene assigned.
- 3 H2O + GTP → 2 H+ + Diphosphate + Formate + 2,5-Diamino-6-hydroxy-4-(5'-phosphoribosylamino)-pyrimidine in the cytosol. GTP cyclohydrolase II, no gene assigned.
- H+ + H2O + 2,5-Diamino-6-hydroxy-4-(5'-phosphoribosylamino)-pyrimidine → Ammonium + 5-Amino-6-(5'-phosphoribosylamino)uracil in the cytosol. diaminohydroxyphosphoribosylaminopyrimidine deaminase, no gene assigned.